One subsystem of Path2Models BMID000000141507, a genome-scale metabolic model of Sulfolobus islandicus (strain M.16.4 / Kamchatka #3): 8 reactions and 25 genes.
The model assigns no subsystems; reactions are grouped by the KEGG pathway of their KEGG reaction, so a group may be only a fragment of its pathway. Arrows are two-way because the pipeline did not curate directions.

1. Acetyl-CoA:acetyl-CoA C-acetyltransferase, EC 2.3.1.16, 2.3.1.9
   CoA + acetoacetyl-CoA(4-) ⇌ 2 acetyl-CoA(4-)  (intracellular)
   Genes: M164_RS00950 or M164_RS01510 or M164_RS03460 or M164_RS03465 or M164_RS04175 or M164_RS12190 or M164_RS13335

2. Indole-3-acetamide amidohydrolase, EC 3.5.1.4
   H2O + indole-3-acetamide ⇌ NH4(+) + indole-3-acetate  (intracellular)
   Genes: M164_RS01840 or MetaCyc_GI01_376_MONOMER or MetaCyc_GI01_1404_MONOMER or MetaCyc_GI01_1281_MONOMER

3. Indole-3-acetaldehyde:NAD+ oxidoreductase, EC 1.2.1.3
   H2O + indole-3-acetaldehyde + NAD(+) ⇌ 2 H(+) + NADH(2-) + indole-3-acetate  (intracellular)
   Genes: aldhT

4. 3-Indoleacetonitrile aminohydrolase, EC 3.5.5.1
   H(+) + indole-3-acetonitrile + 2 H2O ⇌ H(+) + NH4(+) + indole-3-acetate  (intracellular)
   Genes: MetaCyc_GI01_1784_MONOMER or MetaCyc_GI01_2171_MONOMER or MetaCyc_GI01_2861_MONOMER

5. 5-Hydroxyindoleacetaldehyde:NAD+ oxidoreductase, EC 1.2.1.3
   2 H(+) + NADH(2-) + (5-hydroxyindol-3-yl)acetate ⇌ (5-hydroxyindol-3-yl)acetaldehyde + H2O + NAD(+)  (intracellular)
   Genes: aldhT

6. 5-hydroxyindoleacetaldehyde:oxygen oxidoreductase, EC 1.2.3.1
   H(+) + (5-hydroxyindol-3-yl)acetate + hydrogen peroxide ⇌ (5-hydroxyindol-3-yl)acetaldehyde + H2O + dioxygen  (intracellular)
   Genes: aldhT

7. (S)-3-Hydroxybutanoyl-CoA:NAD+ oxidoreductase, EC 1.1.1.157, 1.1.1.211, 1.1.1.35
   H(+) + NADH(2-) + acetoacetyl-CoA(4-) ⇌ (S)-3-hydroxybutanoyl-CoA(4-) + NAD(+)  (intracellular)
   Genes: M164_RS01580 or M164_RS11830 or M164_RS12200

8. (S)-3-Hydroxybutanoyl-CoA hydro-lyase, EC 4.2.1.-, 4.2.1.116, 4.2.1.17, 4.2.1.55
   H2O + crotonoyl-CoA(4-) ⇌ (S)-3-hydroxybutanoyl-CoA(4-)  (intracellular)
   Genes: M164_RS01580 or MetaCyc_GI01_436_MONOMER or MetaCyc_GI01_786_MONOMER or MetaCyc_GI01_889_MONOMER or MetaCyc_GI01_1522_MONOMER or MetaCyc_GI01_2153_MONOMER or MetaCyc_GI01_2763_MONOMER or MetaCyc_GI01_2764_MONOMER

Subsystem: Tryptophan metabolism